Path2Models BMID000000140768: Biosynthesis of unsaturated fatty acids
Organism: Streptomyces griseus subsp. griseus (strain JCM 4626 / NBRC 13350)
14 reactions and 29 genes.
The model assigns no subsystems; reactions are grouped by the KEGG pathway of their KEGG reaction, so a group may be only a fragment of its pathway. Arrows are two-way because the pipeline did not curate directions.

reaction | equation | compartment | EC | gene rule | PMID
MNXR59480_i: Acyl-[acyl-carrier-protein],hydrogen-donor:oxygen oxidoreductase | Oleoyl-[acyl-carrier protein] + 2 H2O + an oxidized electron acceptor ⇌ Octadecanoyl-[acyl-carrier protein] + AH2 + dioxygen | intracellular | 1.14.19.2 | SGR_1008 or SGR_4378 | -
MNXR1839_i: R07765 | H(+) + NADH(2-) + (2E)-Octadecenoyl-[acp] ⇌ Octadecanoyl-[acyl-carrier protein] + NAD(+) | intracellular | 1.3.1.93 | SGR_5682 | -
MNXR14994_i: steroyl-CoA,hydrogen-donor:oxygen oxidoreductase | 2 H(+) + 2 ferrocytochrome b5 + stearoyl-CoA(4-) + dioxygen ⇌ 2 ferricytochrome b5 + 2 H2O + oleoyl-CoA(4-) | intracellular | 1.14.19.1 | SGR_1008 or SGR_4378 | -
MNXR1991_i: Oleoyl-CoA hydrolase | H2O + oleoyl-CoA(4-) ⇌ H(+) + CoA + oleate | intracellular | 3.1.2.-, 3.1.2.2, 3.1.2.20 | SGR_4768 or SGR_6317 | -
MNXR148_i: R07764 | H2O + (2E)-Octadecenoyl-[acp] ⇌ 3-Hydroxyoctadecanoyl-[acp] | intracellular | 4.2.1.134 | SGR_3247 or SGR_3248 | -
MNXR192_i: R07763 | H(+) + 3-Oxostearoyl-[acp] + NADPH ⇌ 3-Hydroxyoctadecanoyl-[acp] + NADP(+) | intracellular | 1.1.1.100 | SGR_2441 or SGR_3149 or SGR_3246 or SGR_4214 or SGR_5209 or SGR_5492 or SGR_5662 or SGR_5681 or SGR_6216 or SGR_661 or SGR_859 | -
MNXR60504_i: R07759 | H(+) + 3-oxooctadecanoyl-CoA(4-) + NADPH ⇌ 3-hydroxyoctadecanoyl-CoA(4-) + NADP(+) | intracellular | 1.1.1.-, 1.1.1.211, 1.1.1.330 | SGR_2441 or SGR_3149 or SGR_3246 or SGR_4214 or SGR_5209 or SGR_5492 or SGR_5662 or SGR_5681 or SGR_6216 or SGR_661 or SGR_859 | -
MNXR36453_i: R07762 | CO(2) + 3-Oxostearoyl-[acp] + holo-[acyl-carrier protein] ⇌ carboxyacetyl-[acyl-carrier protein] + palmitoyl-[acyl-carrier protein] | intracellular | 2.3.1.179, 2.3.1.199, 2.3.1.41 | SGR_1344 or SGR_3254 or SGR_5105 or SGR_6636 | -
MNXR60587_i: R07950 | FAD + (6Z,9Z,12Z,15Z,18Z)-Tetracosapentaenoyl-CoA ⇌ FADH2 + (2E,6Z,9Z,12Z,15Z,18Z)-Tetracosahexa-2,6,9,12,15,18-enoyl-CoA | intracellular | 1.3.3.6 | SGR_6404 or SGR_6637 | -
MNXR44311_i: R07951 | H2O + (2E,6Z,9Z,12Z,15Z,18Z)-Tetracosahexa-2,6,9,12,15,18-enoyl-CoA ⇌ (6Z,9Z,12Z,15Z,18Z)-3-Hydroxytetracosapenta-6,9,12,15,18-enoyl-CoA | intracellular | 4.2.1.- | SGR_993 | -
MNXR1990_i: Stearoyl-CoA hydrolase | H2O + stearoyl-CoA(4-) ⇌ H(+) + CoA + stearate | intracellular | 3.1.2.2, 3.1.2.20 | SGR_4768 or SGR_6317 | -
MNXR1988_i: Palmitoyl-CoA hydrolase | H2O + palmitoyl-CoA ⇌ H(+) + palmitate + CoA | intracellular | 3.1.2.2, 3.1.2.22 | SGR_4768 or SGR_6317 or SGR_1125 or SGR_4985 or SGR_5372 or SGR_5807 | -
MNXR60578_i: R07934 | FAD + (6Z,9Z,12Z,15Z,18Z,21Z)-Tetracosahexaenoyl-CoA ⇌ FADH2 + (2E,6Z,9Z,12Z,15Z,18Z,21Z)-Tetracosahepta-2,6,9,12,15,18,21-enoyl- CoA | intracellular | 1.3.3.6 | SGR_6404 or SGR_6637 | -
MNXR44302_i: R07935 | H2O + (2E,6Z,9Z,12Z,15Z,18Z,21Z)-Tetracosahepta-2,6,9,12,15,18,21-enoyl- CoA ⇌ (6Z,9Z,12Z,15Z,18Z,21Z)-3-Hydroxytetracosahexa-6,9,12,15,18,21- enoyl-CoA | intracellular | 4.2.1.-, 4.2.1.74 | SGR_993 | -